Organism: Bos taurus
Category: Metabolite Pathway / Metabolic
Propagated by homology from SMP0032818

Summary
A triglyceride (TG, triacylglycerol, TAG, or triacylglyceride) is an ester derived from glycerol and three fatty acids. Triglycerides are the main constituents of body fat in humans and other animals, as well as vegetable fat. They are also present in the blood to enable the bidirectional transference of adipose fat and blood glucose from the liver, and are a major component of human skin oils. (Wikipedia) De novo biosynthesis of triglycerides is also known as the phosphatidic acid pathway, and it is mainly associated with the liver and adipose tissue. All membrane-localized enzymes are coloured dark green in the image. First, dihydroxyacetone phosphate (or glycerone phosphate) from glycolysis is used by the cytosolic enzyme glycerol-3-phosphate dehydrogenase [NAD(+)] to synthesize sn-glycerol 3-phosphate. Second, the mitochondrial outer membrane enzyme glycerol-3-phosphate acyltransferase esterifies an acyl-group to the sn-1 position of sn-glycerol 3-phosphate to form 1-acyl-sn-glycerol 3-phosphate (lysophosphatidic acid or LPA). The next three steps are localized to the endoplasmic reticulum membrane. The enzyme 1-acyl-sn-glycerol-3-phosphate acyltransferase converts LPA into phosphatidic acid (1,2-diacyl-sn-glycerol 3-phosphate) by esterifying an acyl-group to the sn-2 position of the glycerol backbone. Next, magnesium-dependent phosphatidate phosphatase catalyzes the conversion of phosphatidic acid into diacylglycerol. Last, the enzyme diacylglycerol O-acyltransferase synthesizes triacylglycerol from diacylglycerol and a fatty acyl-CoA.

Reactions among these elements
1. Dihydroxyacetone phosphate + NADH => Glycerol 3-phosphate + NAD; catalysed by Glycerol-3-phosphate dehydrogenase [NAD(+)], cytoplasmic (GPD1)
2. LysoPA(16:0/0:0) + Eicosapentaenoyl-CoA => Coenzyme A + PA(16:0/20:5(5Z,8Z,11Z,14Z,17Z)); catalysed by 1-Acyl-sn-glycerol-3-phosphate acyltransferase (AGPAT1)
3. PA(16:0/20:5(5Z,8Z,11Z,14Z,17Z)) + Water => DG(16:0/20:5(5Z,8Z,11Z,14Z,17Z)/0:0) + Phosphate; catalysed by Phosphatidate phosphatase
4. DG(16:0/20:5(5Z,8Z,11Z,14Z,17Z)/0:0) + Dihomo-γ-Linolenoyl-CoA => TG(16:0/20:5(5Z,8Z,11Z,14Z,17Z)/20:3(8Z,11Z,14Z)) + Coenzyme A; catalysed by Diacylglycerol O-acyltransferase

Proteins
Glycerol-3-phosphate dehydrogenase [NAD(+)], cytoplasmic (GPD1, Q5EA88)

Metabolites
Coenzyme A; DG(16:0/20:5(5Z,8Z,11Z,14Z,17Z)/0:0); Dihomo-γ-Linolenoyl-CoA; Dihydroxyacetone phosphate; Eicosapentaenoyl-CoA; Glycerol 3-phosphate; Hydrogen Ion; LysoPA(16:0/0:0); NAD; NADH; PA(16:0/20:5(5Z,8Z,11Z,14Z,17Z)); Phosphate; TG(16:0/20:5(5Z,8Z,11Z,14Z,17Z)/20:3(8Z,11Z,14Z)); Water

References
PMID 16305752, PMID 16276094, PMID 11860120, PMID 19393038, PMID 11827942, PMID 12077321

Pathway: De Novo Triacylglycerol Biosynthesis TG(16:0/20:5(5Z,8Z,11Z,14Z,17Z)/20:3(8Z,11Z,14Z)) (SMP0159286, PW160955)